Zeatin biosynthesis in Escherichia coli KTE229
Subsystem of AGORA2 Escherichia coli KTE229, a genome-scale metabolic model of Escherichia coli KTE229, version 2.01. It holds 3 reactions and 4 genes.

1. 2-Isopentenyl-diphosphate:ATP delta2-isopentenyltransferase (2IPDPIPT)
   ATP + Dimethylallyl diphosphate + H+ <=> Isopentenyladenosine-5-triphosphate + Diphosphate  (cytosol)
   Genes: WP_000764750.1 or A17W_RS13615

2. O-Acetyl-L-serine acetate-lyase (adding N6-substituted adenine) (ASAL)
   O-Acetyl-L-serine + trans-Zeatin <=> Acetate + H+ + Lupinate  (cytosol)
   Genes: WP_001190234.1 or WP_001109195.1

3. 2-Isopentenyl-diphosphate:ADP delta2-isopentenyltransferase (IPDPIPT)
   ADP + Dimethylallyl diphosphate + H+ <=> Isopnetenyladenosine-5-diphosphate + Diphosphate  (cytosol)
   Genes: WP_000764750.1 or A17W_RS13615

Genes: WP_000764750.1, A17W_RS13615, WP_001190234.1, WP_001109195.1